One subsystem of Path2Models BMID000000141050, a genome-scale metabolic model of Clostridium kluyveri (strain NBRC 12016): 1 reaction and 4 genes.
The model assigns no subsystems; reactions are grouped by the KEGG pathway of their KEGG reaction, so a group may be only a fragment of its pathway. Arrows are two-way because the pipeline did not curate directions.

reaction | equation | compartment | EC | gene rule | PMID
Acetyl-CoA:carbon-dioxide ligase (ADP-forming) | H(+) + malonyl-CoA(5-) + ADP + phosphate ⇌ acetyl-CoA(4-) + ATP + bicarbonate | intracellular | 6.4.1.2 | CKR_0084 or CKR_0086 or CKR_0087 or CKR_0088 | -

Subsystem: Aflatoxin biosynthesis